SRR9206439.asm1 (Gibbons-Lab/2021_microbiome_course_data): Pyruvate metabolism
Organism: an organism or community that the file does not name
20 reactions and 25 genes.
The model file names no subsystems; reactions are grouped by the subsystem or pathway that their identifiers have in BiGG, VMH, KEGG or MetaCyc, so a group may be only a fragment of its pathway.

1. AADb
   Acetate + ATP <-> Acetyl-adenylate + Diphosphate  (cytosol)
   Genes: k141_2_76

2. AADa
   Acetyl-adenylate + CoA <-> Acetyl-CoA + AMP  (cytosol)
   Genes: k141_2_76

3. Acetaldehyde dehydrogenase (acetylating) (ACALD), EC 1.2.1.10
   Acetaldehyde + CoA + NAD+ <-> Acetyl-CoA + H+ + NADH  (cytosol)
   Genes: k141_2_89
   Rhea 23288, 23289; KEGG R00228; MetaNetX MNXR95210

4. Phosphotransacetylase (PTAr), EC 2.3.1.8
   Acetyl-CoA + Phosphate <-> Acetyl phosphate + CoA  (cytosol)
   Genes: k141_108_8 or k141_78_11
   Rhea 19521, 19522; KEGG R00230; MetaNetX MNXR103319

5. Acetate kinase (ACKr), EC 2.7.2.1, 2.7.2.15
   Acetate + ATP <-> Acetyl phosphate + ADP  (cytosol)
   Genes: k141_43_103 or k141_78_10
   Rhea 11352, 11353; KEGG R00315; MetaNetX MNXR95269

6. Succinyl-CoA:acetate CoA transferase (SUCOAACTr), EC 2.8.3.18
   Acetate + Succinyl-CoA <-> Acetyl-CoA + Succinate  (cytosol)
   Genes: k141_59_79
   Rhea 35711, 35712; KEGG R10343; MetaNetX MNXR104636

7. 2-alpha-Hydroxyethylthiamine diphosphate lipoamide (ACLS_d)
   Hydroxy ethyl Thiamin diphosphate + Lipoamide <-> S-Acetyldihydrolipoamide + Thiamine diphosphate  (cytosol)
   Genes: k141_24_30

8. Acetyl-CoA synthetase (ACS), EC 6.2.1.1
   Acetate + ATP + CoA -> Acetyl-CoA + AMP + Diphosphate  (cytosol)
   Genes: k141_2_76
   Rhea 23176, 23177; KEGG R00235; MetaNetX MNXR95413

9. Aldose reductase (acetol) (ALR3)
   Acetol cytosol + H+ + NADPH -> (S)-Propane-1,2-diol + NADP+  (cytosol)
   Genes: k141_94_28
   MetaNetX MNXR95789

10. D-Lactaldehyde NAD+ oxidoreductase (glutathione-formylating) (LALDO)
   Reduced glutathione + D-Lactaldehyde + NAD+ <-> H+ + (R)-S-Lactoylglutathione + NADH  (cytosol)
   KEGG R03082; MetaNetX MNXR101009

11. Lactate racemase (LacR), EC 5.1.2.1
   L-Lactate <-> D-Lactate  (cytosol)
   Rhea 10960, 10961; KEGG R01450; MetaNetX MNXR101281

12. D-lactate dehydrogenase (LDH_D), EC 1.1.1.28
   D-Lactate + NAD+ <-> H+ + NADH + Pyruvate  (cytosol)
   Genes: k141_100_54 or k141_103_64
   Rhea 16369, 16370; KEGG R00704; MetaNetX MNXR101037

13. Pyruvate formate lyase (PFL), EC 2.3.1.54
   CoA + Pyruvate -> Acetyl-CoA + Formate  (cytosol)
   Genes: k141_36_17 or k141_82_143 or (k141_36_17 and k141_36_18) or (k141_82_143 and k141_82_144)
   Rhea 11844, 11845; KEGG R00212; MetaNetX MNXR102514

14. Pyruvate flavodoxin oxidoreductase (PFOR), EC 1.2.7.-, 1.2.7.1
   CoA + Flavodoxin (oxidized) - obsolete + H+ + Pyruvate -> Acetyl-CoA + CO2 + Flavodoxin (reduced) - obsolete  (cytosol)
   Genes: (k141_101_3 and k141_10_31) or (k141_101_3 and k141_24_31)
   KEGG R10866; MetaNetX MNXR102515

15. Pyruvate oxidase (PYROX_1)
   H+ + O2 + Phosphate + Pyruvate -> Acetyl phosphate + CO2 + Hydrogen peroxide  (cytosol)
   Genes: k141_21_42

16. Sodium transport out via ABC system (NAabcO), EC 3.6.3.15, 3.6.3.7
   ATP [cytosol] + H2O [cytosol] + Sodium [cytosol] -> ADP [cytosol] + H+ [cytosol] + Sodium [extracellular space] + Phosphate [cytosol]
   Genes: k141_31_90 or (k141_3_13 and k141_3_14)
   Rhea 14633, 14634; MetaNetX MNXR101802

17. Oxaloacetate decarboxylase (OAADC), EC 1.1.1.38, 1.1.1.40, 4.1.1.3
   H+ + Oxaloacetate -> CO2 + Pyruvate  (cytosol)
   Genes: k141_108_8 or k141_57_30
   Rhea 15641, 15642; KEGG R00217; MetaNetX MNXR102097

18. Oxaloacetate decarboxylase sodium pump (OAADCS)
   H+ [cytosol] + 2 Sodium [cytosol] + Oxaloacetate [cytosol] -> CO2 [cytosol] + 2 Sodium [periplasm] + Pyruvate [cytosol]
   Genes: k141_57_30 and k141_61_24
   MetaNetX MNXR102098

19. Alcohol dehydrogenase  reverse rxn  acetaldehyde   ethanol (ALCD2ir), EC 1.1.1.1, 1.1.1.71
   Acetaldehyde + H+ + NADH <-> Ethanol + NAD+  (cytosol)
   Genes: k141_2_89 or k141_48_190
   Rhea 25290, 25291; KEGG R00754; MetaNetX MNXR95725

20. Alcohol dehydrogenase (ethanol) (ALCD2x), EC 1.1.1.1, 1.1.1.71
   Ethanol + NAD+ <-> Acetaldehyde + H+ + NADH  (cytosol)
   Genes: k141_2_89 or k141_48_190
   Rhea 25290, 25291; KEGG R00754; MetaNetX MNXR95725